Vancomycin resistance - Escherichia coli K-12 MDS42
KEGG pathway ecok01502
Organism: Escherichia coli K-12 MDS42 (Prokaryotes > Bacteria > Enterobacteria > Escherichia)
Derived from the reference map by orthology, which does not show that the pathway is active here.
Class: Human Diseases > Drug resistance: antimicrobial

Vancomycin (VCM) is a glycopeptide antibiotic agent that inhibits the synthesis of peptidolgycan in the production of bacterial cell walls. It is active in most Gram-positive bacteria and acts by binding to the D-Ala-D-Ala C-terminus of pentapeptide, thus blocking the addition of subunits to the peptidoglycan backbone. The resistance to VCM was first described among enterococci in the late 1980s in Europe. Subsequently, vancomycin-resistant enteococci (VRE) have been observed in many countries. The genes encoding resistance are carried on plasmids that can tranfer themselves from cell to cell and on tranponsons that can jump from plamids to the chromosome. Up to now, at least six resistance operon types are characterized, namely VanA, VanB, VanC, VanD, VanE and VanG. The VanA and VanB operons are detected on plasmids or in the chromosome, whereas the rest are found in the chromosome. In addition, Streptomyces, which is non-pathogenic, non-glycopeptide-producing actinomycete, also shows high-level resistance to VCM. In Streptomyces, novel genes (vanK and vanJ) are characterized with no counterparts found in the resistance clusters of pathogenic bacteria. The expression of vancomycin resistance pathway is induced by the VanS-VanR two component system, and D-Ala-D-Lac or D-Ala-D-Ser dipsipeptides are formed in place of D-Ala-D-Ala dipeptide. Thus, VCM cannot bind to pentadepsipeptide[D-Lac] or pentadepsipeptide[D-Ser]. The D-Ala-D-Lac variation shows high levels of resistance to VCM, especially in VanA type, wheras the D-Ala-D-Ser variation shows low levels of resistance. The modified pepidoglycan can interact with cross-linking enzymes (PBPs), thus cell wall is successfully formed.

Genes:
* mraY (ECMDS42_0080): phospho-N-acetylmuramoyl-pentapeptide transferase [K01000; EC 2.7.8.13]
* dadX (ECMDS42_0977): alanine racemase 2, PLP-binding [K01775; EC 5.1.1.1]
* alr (ECMDS42_3491): alanine racemase 1, PLP-binding, biosynthetic [K01775; EC 5.1.1.1]
* ddlB (ECMDS42_0085): D-Alanine:D-alanine ligase [K01921; EC 6.3.2.4]
* ddlA (ECMDS42_0281): D-alanine-D-alanine ligase A [K01921; EC 6.3.2.4]
* murF (ECMDS42_0079): UDP-N-acetylmuramoyl-tripeptide:D-alanyl-D-alanine ligase [K01929; EC 6.3.2.10]
* murG (ECMDS42_0083): N-acetylglucosaminyl transferase [K02563; EC 2.4.1.227]
* ddpX (ECMDS42_1200): D-Ala-D-Ala dipeptidase, Zn-dependent [K08641; EC 3.4.13.22]
